AGORA2 Escherichia coli DEC9A: O-glycan degradation
Organism: Escherichia coli DEC9A
5 reactions and 3 genes.

1. GD1b synthase
   CMP-N-acetyl-beta-neuraminate(2-) + ganglioside GM1 <-> CMP + GD1b + H+  (cytosol)
   Genes: WP_000347235.1 or BF03_RS22375

2. GD2 synthase
   N-Acetyl-D-galactosaminyl-1,4-beta-N-acetylneuraminyl-2,3-alpha-D- galactosyl-1,4-beta-D-glucosylceramide + CMP-N-acetyl-beta-neuraminate(2-) <-> CMP + GD2 + H+  (cytosol)
   Genes: BF03_RS22375 or WP_000347235.1

3. GQ1 synthase
   CMP-N-acetyl-beta-neuraminate(2-) + GT1a <-> CMP + GQ1 + H+  (cytosol)
   Genes: BF03_RS22375 or WP_000347235.1

4. GT1b synthase
   CMP-N-acetyl-beta-neuraminate(2-) + N-acetylneuraminosyl-D-galactosyl-N-acetyl-D-galactosaminyl-(N-acetylneuraminosyl)-D-galactosyl-D-glucosylceramide dianion <-> CMP + GT1b + H+  (cytosol)
   Genes: BF03_RS22375 or WP_000347235.1

5. Sialidase, Cytosol (Neu2)
   GT1b + H2O -> N-acetylneuraminate + GD1b  (cytosol)
   Genes: WP_000871517.1

Genes: WP_000347235.1, BF03_RS22375, WP_000871517.1